One subsystem of Path2Models BMID000000141405, a genome-scale metabolic model of Acinetobacter baumannii (strain AYE): 28 reactions and 45 genes.
The model assigns no subsystems; reactions are grouped by the KEGG pathway of their KEGG reaction, so a group may be only a fragment of its pathway. Arrows are two-way because the pipeline did not curate directions.

1. succinyl-CoA:acetoacetate CoA-transferase, EC 2.8.3.5
   acetoacetate + succinyl-CoA(5-) ⇌ acetoacetyl-CoA(4-) + succinate(2-)  (intracellular)
   Genes: ABAYE1913 or ABAYE1914

2. Acetyl-CoA:acetyl-CoA C-acetyltransferase, EC 2.3.1.16, 2.3.1.9
   CoA + acetoacetyl-CoA(4-) ⇌ 2 acetyl-CoA(4-)  (intracellular)
   Genes: ABAYE0629 or ABAYE0638 or ABAYE1513 or ABAYE1916 or ABAYE2307

3. (S)-3-hydroxy-3-methylglutaryl-CoA acetoacetate-lyase (acetyl-CoA-forming), EC 4.1.3.4
   acetoacetate + acetyl-CoA(4-) ⇌ (3S)-3-hydroxy-3-methylglutaryl-CoA(5-)  (intracellular)
   Genes: ABAYE2292 or ABAYE2344 or MetaCyc_GJXF_2210_MONOMER or MetaCyc_GJXF_2259_MONOMER

4. (S)-3-Hydroxy-3-methylglutaryl-CoA hydro-lyase (trans-3-methylglutaconyl-CoA-forming), EC 4.2.1.18
   H2O + 3-methylglutaconyl-CoA ⇌ (3S)-3-hydroxy-3-methylglutaryl-CoA(5-)  (intracellular)
   Genes: ABAYE2290 or MetaCyc_GJXF_2208_MONOMER

5. acetyl-CoA:propanoyl-CoA 2-C-acetyltransferase, EC 2.3.1.16, 2.3.1.9
   CoA + 2-methylacetoacetyl-CoA(4-) ⇌ acetyl-CoA(4-) + propionyl-CoA(4-)  (intracellular)
   Genes: ABAYE3471

6. (S)-Methylmalonate semialdehyde:NAD+ oxidoreductase (CoA-propanoylating), EC 1.2.1.27
   CoA + NAD(+) + (S)-methylmalonate semialdehyde ⇌ NADH(2-) + CO(2) + propionyl-CoA(4-)  (intracellular)
   Genes: ABAYE1296 or ABAYE3768

7. R07603, EC 1.2.4.4
   2 H(+) + (S)-3-methyl-2-oxovalerate + Thiamine diphosphate ⇌ CO(2) + 2-Methyl-1-hydroxybutyl-TPP  (intracellular)
   Genes: ABAYE0505 or ABAYE0782 or ABAYE1945

8. R07604, EC 1.2.4.4
   H(+) + [Dihydrolipoyllysine-residue (2-methylpropanoyl)transferase] S-(2-methylbutanoyl)dihydrolipoyllysine + Thiamine diphosphate ⇌ 2-Methyl-1-hydroxybutyl-TPP + Enzyme N6-(lipoyl)lysine  (intracellular)
   Genes: ABAYE0505 or ABAYE0782 or ABAYE1945

9. enzyme N6-(dihydrolipoyl)lysine:NAD+ oxidoreductase, EC 1.8.1.4
   H(+) + NADH(2-) + Enzyme N6-(lipoyl)lysine ⇌ dihydrolipoylprotein + NAD(+)  (intracellular)
   Genes: ABAYE0505 or ABAYE0782 or ABAYE1945 or ABAYE0780 or ABAYE0781 or ABAYE0157 or ABAYE0158 or ABAYE1030 or ABAYE1946 or ABAYE1947 or ABAYE1948

10. (S)-2-methylbutanoyl-CoA:enzyme N6-(dihydrolipoyl)lysine S-(2-methylbutanoyl)transferase, EC 2.3.1.168
   dihydrolipoylprotein + 2-methylbutanoyl-CoA ⇌ CoA + [Dihydrolipoyllysine-residue (2-methylpropanoyl)transferase] S-(2-methylbutanoyl)dihydrolipoyllysine  (intracellular)
   Genes: ABAYE0505 or ABAYE0782 or ABAYE1945

11. 3-Hydroxy-2-methylpropanoate:NAD+ oxidoreductase, EC 1.1.1.31, 1.1.1.35
   3-hydroxy-2-isobutyrate + NAD(+) ⇌ H(+) + NADH(2-) + (S)-methylmalonate semialdehyde  (intracellular)
   Genes: ABAYE0628 or ABAYE3470 or ABAYE3767 or MetaCyc_GJXF_3631_MONOMER

12. (S)-Methylmalonate semialdehyde:NAD+ oxidoreductase, EC 1.2.1.3
   H2O + NAD(+) + (S)-methylmalonate semialdehyde ⇌ 2 H(+) + NADH(2-) + methylmalonate(2-)  (intracellular)
   Genes: ABAYE1460 or ABAYE2333

13. (2S,3S)-3-hydroxy-2-methylbutanoyl-CoA:NAD+ oxidoreductase, EC 1.1.1.178, 1.1.1.35
   H(+) + NADH(2-) + 2-methylacetoacetyl-CoA(4-) ⇌ (2S,3S)-3-hydroxy-2-methylbutanoyl-CoA(4-) + NAD(+)  (intracellular)
   Genes: ABAYE0628 or ABAYE3470

14. (2S,3S)-3-Hydroxy-2-methylbutanoyl-CoA hydro-liase, EC 4.2.1.17
   H2O + 2-methylbut-2-enoyl-CoA ⇌ (2S,3S)-3-hydroxy-2-methylbutanoyl-CoA(4-)  (intracellular)
   Genes: ABAYE0628 or ABAYE2370 or ABAYE3470 or ABAYE3764

15. L-leucine:NAD+ oxidoreductase (deaminating), EC 1.4.1.9
   H(+) + NADH(2-) + NH4(+) + 4-methyl-2-oxopentanoate ⇌ L-leucine zwitterion + H2O + NAD(+)  (intracellular)
   Genes: ABAYE0577

16. L-Leucine:2-oxoglutarate aminotransferase, EC 2.6.1.42, 2.6.1.6, 2.6.1.67
   4-methyl-2-oxopentanoate + L-glutamate ⇌ L-leucine zwitterion + 2-oxoglutarate  (intracellular)
   Genes: ABAYE0577 or MetaCyc_GJXF_582_MONOMER

17. L-Valine:2-oxoglutarate aminotransferase, EC 2.6.1.42, 2.6.1.6
   3-methyl-2-oxobutanoate + L-glutamate ⇌ L-valine zwitterion + 2-oxoglutarate  (intracellular)
   Genes: ABAYE0577 or ABAYE2186 or MetaCyc_GJXF_582_MONOMER

18. L-Isoleucine:2-oxoglutarate aminotransferase, EC 2.6.1.42, 2.6.1.67
   2-oxoglutarate + L-isoleucine zwitterion ⇌ (S)-3-methyl-2-oxovalerate + L-glutamate  (intracellular)
   Genes: ABAYE0577 or MetaCyc_GJXF_582_MONOMER

19. L-Isoleucine:oxygen oxidoreductase (deaminating), EC 1.4.3.2
   H2O + L-isoleucine zwitterion + dioxygen ⇌ NH4(+) + hydrogen peroxide + (S)-3-methyl-2-oxovalerate  (intracellular)
   Genes: ABAYE0577

20. L-Valine:NAD+ oxidoreductase(deaminating), EC 1.4.1.23, 1.4.1.9
   H(+) + NADH(2-) + NH4(+) + 3-methyl-2-oxobutanoate ⇌ L-valine zwitterion + H2O + NAD(+)  (intracellular)
   Genes: ABAYE0577 or ABAYE2186

21. L-3-amino-isobutanoate:2-oxoglutarate aminotransferase, EC 2.6.1.22
   2-oxoglutarate + (S)-3-aminoisobutyric acid zwitterion ⇌ L-glutamate + (S)-methylmalonate semialdehyde  (intracellular)
   Genes: MetaCyc_GJXF_206_MONOMER

22. L-Alanine:3-oxopropanoate aminotransferase, EC 2.6.1.18
   L-alanine zwitterion + (S)-methylmalonate semialdehyde ⇌ (S)-3-aminoisobutyric acid zwitterion + pyruvate  (intracellular)
   Genes: ABAYE1295

23. 3-Methylcrotonoyl-CoA:carbon-dioxide ligase (ADP-forming), EC 6.4.1.4
   H(+) + ADP + phosphate + 3-methylglutaconyl-CoA ⇌ ATP + 3-methylbut-2-enoyl-CoA + bicarbonate  (intracellular)
   Genes: ABAYE2289 or ABAYE2291

24. 3-Hydroxyisopentyl-CoA hydro-lyase, EC 4.2.1.17
   H2O + 3-methylbut-2-enoyl-CoA ⇌ 3-hydroxyisovaleryl-CoA  (intracellular)
   Genes: ABAYE0628 or ABAYE2370 or ABAYE3470 or ABAYE3764

25. 3-methylbutanoyl-CoA:(acceptor) 2,3-oxidoreductase, EC 1.3.8.4, 1.3.8.7, 1.3.99.10, 1.3.99.3
   H(+) + isovaleryl-CoA + FAD ⇌ H(+) + FADH2 + 3-methylbut-2-enoyl-CoA  (intracellular)
   Genes: ABAYE2288 or ABAYE0476 or ABAYE2013

26. (S)-3-Hydroxyisobutyryl-CoA hydro-lyase, EC 4.2.1.17
   H2O + methacrylyl-CoA ⇌ (S)-3-hydroxyisobutyryl-CoA  (intracellular)
   Genes: ABAYE0628 or ABAYE2370 or ABAYE3470 or ABAYE3764

27. 2-methylpropanoyl-CoA:(acceptor) 2,3-oxidoreductase, EC 1.3.8.1, 1.3.8.7, 1.3.99.-, 1.3.99.12
   AH2 + methacrylyl-CoA ⇌ isobutyryl-CoA + an oxidized electron acceptor  (intracellular)
   Genes: ABAYE0476 or ABAYE2013

28. (S)-2-methylbutanoyl-CoA:acceptor 2,3-oxidoreductase, EC 1.3.8.1, 1.3.8.7, 1.3.99.12, 1.3.99.2, 1.3.99.3
   AH2 + 2-methylbut-2-enoyl-CoA ⇌ 2-methylbutanoyl-CoA + an oxidized electron acceptor  (intracellular)
   Genes: ABAYE0476 or ABAYE2013

Genes: ABAYE0505, ABAYE0782, ABAYE1945, ABAYE0780, ABAYE0781, ABAYE0157, ABAYE0158, ABAYE1030, ABAYE1946, ABAYE1947, ABAYE1948, ABAYE0629, ABAYE0638, ABAYE1513, ABAYE1916, ABAYE2307, ABAYE2292, ABAYE2344, MetaCyc_GJXF_2210_MONOMER, MetaCyc_GJXF_2259_MONOMER, ABAYE1913, ABAYE1914, ABAYE2290, MetaCyc_GJXF_2208_MONOMER, ABAYE2289, ABAYE2291, ABAYE0628, ABAYE2370, ABAYE3470, ABAYE3764, ABAYE2288, ABAYE0476, ABAYE2013, ABAYE0577, ABAYE2186, MetaCyc_GJXF_582_MONOMER, ABAYE3471, ABAYE3767, MetaCyc_GJXF_3631_MONOMER, ABAYE1460, ABAYE2333, ABAYE1296, ABAYE3768, ABAYE1295, MetaCyc_GJXF_206_MONOMER

Subsystem: Valine, leucine and isoleucine degradation